De Novo Triacylglycerol Biosynthesis TG(18:3(6Z,9Z,12Z)/16:1(9Z)/20:4(5Z,8Z,11Z,14Z)) (SMP0024513, PW025388)

Organism: Homo sapiens
Category: Metabolite Pathway / Metabolic

Summary
A triglyceride (TG, triacylglycerol, TAG, or triacylglyceride) is an ester derived from glycerol and three fatty acids. Triglycerides are the main constituents of body fat in humans and other animals, as well as vegetable fat. They are also present in the blood to enable the bidirectional transference of adipose fat and blood glucose from the liver, and are a major component of human skin oils. (Wikipedia) De novo biosynthesis of triglycerides is also known as the phosphatidic acid pathway, and it is mainly associated with the liver and adipose tissue. All membrane-localized enzymes are coloured dark green in the image. First, dihydroxyacetone phosphate (or glycerone phosphate) from glycolysis is used by the cytosolic enzyme glycerol-3-phosphate dehydrogenase [NAD(+)] to synthesize sn-glycerol 3-phosphate. Second, the mitochondrial outer membrane enzyme glycerol-3-phosphate acyltransferase esterifies an acyl-group to the sn-1 position of sn-glycerol 3-phosphate to form 1-acyl-sn-glycerol 3-phosphate (lysophosphatidic acid or LPA). The next three steps are localized to the endoplasmic reticulum membrane. The enzyme 1-acyl-sn-glycerol-3-phosphate acyltransferase converts LPA into phosphatidic acid (1,2-diacyl-sn-glycerol 3-phosphate) by esterifying an acyl-group to the sn-2 position of the glycerol backbone. Next, magnesium-dependent phosphatidate phosphatase catalyzes the conversion of phosphatidic acid into diacylglycerol. Last, the enzyme diacylglycerol O-acyltransferase synthesizes triacylglycerol from diacylglycerol and a fatty acyl-CoA.

Proteins
Glycerol-3-phosphate acyltransferase 1, mitochondrial (GPAM, Q9HCL2); Glycerol-3-phosphate dehydrogenase [NAD(+)], cytoplasmic (GPD1, P21695); 1-acyl-sn-glycerol-3-phosphate acyltransferase alpha (AGPAT1, Q99943); Diacylglycerol O-acyltransferase 1 (DGAT1, O75907); Phosphatidate phosphatase LPIN1 (LPIN1, Q14693)

Metabolites
Arachidonyl-CoA; Coenzyme A; DG(18:3(6Z,9Z,12Z)/16:1(9Z)/0:0); Dihydroxyacetone phosphate; Glycerol 3-phosphate; Hydrogen Ion; LPA(18:3(6Z,9Z,12Z)/0:0); NAD; NADH; PA(18:3(6Z,9Z,12Z)/16:1(9Z)); Palmitoleyl-CoA; Phosphate; TG(18:3(6Z,9Z,12Z)/16:1(9Z)/20:4(5Z,8Z,11Z,14Z)); Water; gamma-Linolenoyl-CoA

Reactions
1. NADH + Dihydroxyacetone phosphate + Hydrogen Ion => NAD + Glycerol 3-phosphate; catalysed by Glycerol-3-phosphate dehydrogenase [NAD(+)], cytoplasmic (GPD1)
2. gamma-Linolenoyl-CoA + Glycerol 3-phosphate => Coenzyme A + LPA(18:3(6Z,9Z,12Z)/0:0); catalysed by Glycerol-3-phosphate acyltransferase 1, mitochondrial (GPAM)
3. LPA(18:3(6Z,9Z,12Z)/0:0) + Palmitoleyl-CoA => Coenzyme A + PA(18:3(6Z,9Z,12Z)/16:1(9Z)); catalysed by 1-acyl-sn-glycerol-3-phosphate acyltransferase alpha (AGPAT1)
4. PA(18:3(6Z,9Z,12Z)/16:1(9Z)) + Water => DG(18:3(6Z,9Z,12Z)/16:1(9Z)/0:0) + Phosphate; catalysed by Phosphatidate phosphatase LPIN1 (LPIN1)
5. DG(18:3(6Z,9Z,12Z)/16:1(9Z)/0:0) + Arachidonyl-CoA => Coenzyme A + TG(18:3(6Z,9Z,12Z)/16:1(9Z)/20:4(5Z,8Z,11Z,14Z)); catalysed by Diacylglycerol O-acyltransferase 1 (DGAT1)

Linked pathways
Glycolysis via Dihydroxyacetone phosphate

References
PMID 18238778, PMID 21873652, PMID 16214399, PMID 8944226, PMID 24549054, PMID 7772607, PMID 14702039, PMID 17974005